1437007.3 (emmamglass/PATHGENN): Phenylalanine, tyrosine and tryptophan biosynthesis
Organism: Streptococcus pyogenes STAB902
14 reactions and 19 genes.
The model file names no subsystems; reactions are grouped by the subsystem or pathway that their identifiers have in BiGG, VMH, KEGG or MetaCyc, so a group may be only a fragment of its pathway.
Gene identifiers with a prefix, such as vsa:VSAL_I1534, appear to be sequence matches in KEGG and can belong to other species.

1. L-Arogenate hydro-lyase (decarboxylating), EC 4.2.1.51, 4.2.1.91
   Pretyrosine + H+ → CO2 + L-Phenylalanine + H2O  (cytosol)
   Genes: vsa:VSAL_I1534 or amim:MIM_c06300 or ipo:Ilyop_1568 or pge:LG71_10090 or bbay:A4V04_08065 or mpri:MP3633_1170

2. Shikimate 5-Dehydrogenase, EC 1.1.1.25, 1.1.1.282
   Shikimate + NADP ⇌ 3-Dehydroshikimate + NADPH + H+  (cytosol)
   Genes: spg:SpyM3_0378 or spy:SPy_1584

3. 3-DEHYDROQUINATE-DEHYDRATASE-RXN, EC 4.2.1.10
   5-Dehydroquinate ⇌ H2O + 3-Dehydroshikimate  (cytosol)
   Genes: spy:SPy_0809

4. ATP:shikimate 3-phosphotransferase, EC 2.7.1.71
   ATP + Shikimate ⇌ ADP + H+ + 3-phosphoshikimate  (cytosol)
   Genes: spg:SpyM3_1026

5. 3-Phosphoshikimate 1-Carboxyvinyltransferase, EC 2.5.1.19
   Phosphoenolpyruvate + 3-phosphoshikimate → 5-O--1-Carboxyvinyl-3-phosphoshikimate + Phosphate  (cytosol)
   Genes: soz:Spy49_1075c

6. Chorismate Synthase, EC 4.2.3.5
   5-O--1-Carboxyvinyl-3-phosphoshikimate → Phosphate + Chorismate  (cytosol)
   Genes: sps:SPs1310

7. ANS, EC 4.1.3.27
   Chorismate + L-Glutamine → Pyruvate + L-Glutamate + H+ + Anthranilate  (cytosol)
   Genes: spg:SpyM3_1713 or sen:SACE_5354

8. ANPRT, EC 2.4.2.18
   Anthranilate + PRPP → N-5-phosphoribosyl-anthranilate + PPi + H+  (cytosol)
   Genes: daa:AKL17_1428

9. Chorismate Pyruvate-Lyase (Amino-Accepting; Anthranilate-Forming), EC 4.1.3.27
   NH3 + Chorismate → H2O + Pyruvate + H+ + Anthranilate  (cytosol)
   Genes: spg:SpyM3_1713 or sen:SACE_5354

10. Chorismate Mutase, EC 5.4.99.5
   Chorismate → Prephenate  (cytosol)
   Genes: spg:SpyM3_0472

11. Prephenate Dehydratase, EC 4.2.1.51, 4.2.1.91
   Prephenate + H+ → Phenylpyruvate + H2O + CO2  (cytosol)
   Genes: vsa:VSAL_I1534 or amim:MIM_c06300 or ipo:Ilyop_1568 or pge:LG71_10090 or bbay:A4V04_08065 or mpri:MP3633_1170

12. L-arogenate:2-oxoglutarate aminotransferase, EC 2.6.1.57, 2.6.1.78
   Oxaloacetate + Pretyrosine ⇌ L-Aspartate + Prephenate  (cytosol)
   Genes: mdv:C5Q96_00430

13. Dahpsyn-Rxn.N, EC 2.5.1.54, 4.1.2.15
   H2O + Phosphoenolpyruvate + D-Erythrose4-phosphate → Phosphate + DAHP  (cytosol)
   Genes: spg:SpyM3_1279

14. 3-Dehydroquinate-Synthase-Rxn.D, EC 4.2.3.4
   DAHP → Phosphate + 5-Dehydroquinate  (cytosol)
   Genes: spg:SpyM3_1280

Genes: soz:Spy49_1075c, vsa:VSAL_I1534, amim:MIM_c06300, ipo:Ilyop_1568, pge:LG71_10090, bbay:A4V04_08065, mpri:MP3633_1170, spg:SpyM3_0378, spy:SPy_1584, spy:SPy_0809, spg:SpyM3_1280, daa:AKL17_1428, spg:SpyM3_1026, spg:SpyM3_1713, sen:SACE_5354, spg:SpyM3_0472, sps:SPs1310, mdv:C5Q96_00430, spg:SpyM3_1279